Phenylalanine metabolism in Bifidobacterium dentium
Subsystem of 1689.18 (emmamglass/PATHGENN), a genome-scale metabolic model of Bifidobacterium dentium. It holds 11 reactions and 17 genes.
The model file names no subsystems; reactions are grouped by the subsystem or pathway that their identifiers have in BiGG, VMH, KEGG or MetaCyc, so a group may be only a fragment of its pathway.
The model names genes by KEGG entries, such as npu:Npun_R3683. These are probably homologs, not this organism's own genes.

- S-Adenosyl-L-methionine + Caffeoyl-CoA ⇌ S-Adenosyl-homocysteine + Feruloyl-CoA + H+ in the cytosol. Caffeoyl-CoA O-methyltransferase (EC 2.1.1.104), encoded by npu:Npun_R3683 or sle:sle_66660.
- L-Glutamate + Phenylpyruvate ⇌ 2-Oxoglutarate + L-Phenylalanine in the cytosol. Phenylalanine Transaminase (EC 2.6.1.1, 2.6.1.5, 2.6.1.57), encoded by bde:BDP_0294 or bde:BDP_1582 or tba:TERMP_01282 or bdn:BBDE_0333.
- O2 + L-Phenylalanine → 2-Phenylacetamide + H2O + CO2 in the cytosol. L-Phenylalanine:oxygen 2-oxidoreductase (decarboxylating) (EC 1.11.1.21, 1.11.1.7, 1.13.12.9), no gene assigned.
- 2-Phenylacetamide + H2O + H+ ⇌ NH3 + PACT in the cytosol. 2-phenylacetamide amidohydrolase (EC 3.5.1.4), encoded by bde:BDP_2243 or vei:Veis_0353 or lagg:B0E33_10030.
- PACT + ATP + CoA → Phenylacetyl-CoA + PPi + AMP + 2 H+ in the cytosol. Phenylacetate-Coa Ligase (EC 6.2.1.30), encoded by dwd:DSCW_47150 or dov:DSCO28_35770 or dalk:DSCA_28400.
- NADPH + O2 + H+ + Phenylacetyl-CoA → 2-(1,2-Epoxy-1,2-dihydrophenyl)acetyl-CoA + H2O + NADP in the cytosol. Phenylacetyl-Coa:Oxygen Oxidoreductase (1,2-Epoxidizing) (EC 1.14.13.149), encoded by far:ABE41_003835.
- Phenylpyruvate ⇌ enol-Phenylpyruvate in the cytosol. Phenylpyruvate keto-enol-isomerase (EC 5.3.2.1), encoded by theu:HPC62_01355.
- (3S)-3-Hydroxyadipyl-CoA + NAD ⇌ 3-Oxoadipyl-CoA + NADH + H+ in the cytosol. 3-Hydroxyadipyl-Coa Dehydrogenase (EC 1.1.1.157, 1.1.1.35), encoded by bde:BDP_1368.
- Acetyl-CoA + Succinyl-CoA ⇌ 3-Oxoadipyl-CoA + CoA in the cytosol. Succinyl-CoA:acetyl-CoA C-acyltransferase (EC 2.3.1.-, 2.3.1.16, 2.3.1.174), no gene assigned.
- NAD + CoA + Acetaldehyde ⇌ NADH + Acetyl-CoA + H+ in the cytosol. Acetaldehyde Dehydrogenase (Acetylating) (EC 1.2.1.10), encoded by bde:BDP_0426.
- Hippurate + H2O ⇌ Glycine + Benzoate in the cytosol. N-Benzoylglycine amidohydrolase (EC 3.5.1.32), encoded by aro:B0909_25700.

Genes: npu:Npun_R3683, sle:sle_66660, dwd:DSCW_47150, dov:DSCO28_35770, dalk:DSCA_28400, bde:BDP_2243, vei:Veis_0353, lagg:B0E33_10030, far:ABE41_003835, bde:BDP_0294, bde:BDP_1582, tba:TERMP_01282, bdn:BBDE_0333, theu:HPC62_01355, bde:BDP_1368, bde:BDP_0426, aro:B0909_25700